498718.3 (emmamglass/ProbioticsAndWomensHealth): Nitrogen metabolism
Organism: Slackia equolifaciens
6 reactions and 16 genes.
The model file names no subsystems; reactions are grouped by the subsystem or pathway that their identifiers have in BiGG, VMH, KEGG or MetaCyc, so a group may be only a fragment of its pathway.
Gene identifiers with a prefix, such as tpz:Tph_c24050, appear to be sequence matches in KEGG and can belong to other species.

- NH3 + 6 Cytochrome c3+ + 2 H2O <=> Nitrite + 6 Cytochrome c2+ + 7 H+ in the cytosol. ammonia:ferricytochrome-c oxidoreductase (EC 1.7.2.2), encoded by tpz:Tph_c24050 or dsy:DSY0325 or gan:UMN179_01704 or aeq:AEQU_2124.
- 3 NADH + 4 H+ + Nitrite => NH4OH + H2O + 3 NAD in the cytosol. ammonium-hydroxide:NADP+ oxidoreductase (EC 1.7.1.4), encoded by ddn:DND132_0486 or sod:Sant_2412.
- Ethylnitronate + O2 + H+ + FMNH2 <=> H2O + FMN + Acetaldehyde + Nitrite in the cytosol. ethylnitronate:oxygen 2-oxidoreductase (nitrite-forming) (EC 1.13.12.16), encoded by abut:Ami103574_14870.
- Carbamate + ATP <=> ADP + Carbamoylphosphate in the cytosol. ATP:carbamate phosphotransferase (EC 2.7.2.2), encoded by shi:Shel_13230 or carc:NY10_818 or amic:Ami3637_13590 or haxi:HAALTHF_04080n or shi:Shel_13220 or shi:Shel_02380 or shi:Shel_00850.
- N2 + 16 H2O + 16 ATP + 8 Reducedferredoxin <=> 16 ADP + 16 Phosphate + 2 NH3 + 6 H+ + 8 Oxidizedferredoxin + H2 in the cytosol. reduced ferredoxin:dinitrogen oxidoreductase (ATP-hydrolysing) (EC 1.18.6.1), encoded by mpl:Mpal_0095.
- Hydroxylamine + NADH + 2 H+ => H2O + NAD + NH3 in the cytosol. Hydroxylamine Reductase (Nadh) (EC 1.7.1.10, 1.7.99.1), encoded by ddt:AAY81_09340.